A KEGG organism pathway
Organism: Verrucomicrobium sp. GAS474 (Prokaryotes > Bacteria > Verrucomicrobiota > Verrucomicrobium) (part 1 of 2)
Genes are placed on KEGG's reference pathway by orthology. The organism may not use every step.

Reaction sequence 1:
1) Pyruvate <=> (S)-2-Acetolactate. (S)-2-Acetolactate + CO2 <=> 2 Pyruvate (R00226, EC 2.2.1.6). Catalysed by acetolactate synthase I/II/III large subunit: SAMN05444156_0973, SAMN05444156_1572; acetolactate synthase I/III small subunit: SAMN05444156_0898.
2) (S)-2-Acetolactate <=> 3-Hydroxy-3-methyl-2-oxobutanoic acid (R05071, EC 1.1.1.86). Catalysed by ketol-acid reductoisomerase: SAMN05444156_0899.
3) 3-Hydroxy-3-methyl-2-oxobutanoic acid <=> (R)-2,3-Dihydroxy-3-methylbutanoate. (R)-2,3-Dihydroxy-3-methylbutanoate + NADP+ <=> 3-Hydroxy-3-methyl-2-oxobutanoic acid + NADPH + H+ (R04440, EC 1.1.1.86). Catalysed by ketol-acid reductoisomerase: SAMN05444156_0899.
- Alternative to steps 2-3: (S)-2-Acetolactate => (R)-2,3-Dihydroxy-3-methylbutanoate. (R)-2,3-Dihydroxy-3-methylbutanoate + NADP+ <=> (S)-2-Acetolactate + NADPH + H+ (R04439, EC 1.1.1.86). Catalysed by ketol-acid reductoisomerase: SAMN05444156_0899.
4) (R)-2,3-Dihydroxy-3-methylbutanoate <=> 3-Methyl-2-oxobutanoic acid. (R)-2,3-Dihydroxy-3-methylbutanoate <=> 3-Methyl-2-oxobutanoic acid + H2O (R04441, EC 4.2.1.9). Catalysed by dihydroxy-acid dehydratase: SAMN05444156_2946.
5) 3-Methyl-2-oxobutanoic acid <=> L-Valine. L-Valine + 2-Oxoglutarate <=> 3-Methyl-2-oxobutanoic acid + L-Glutamate (R01214, EC 2.6.1.42). Catalysed by branched-chain amino acid aminotransferase: SAMN05444156_2815.
6) New starting compound: 2-Oxobutanoate <=> (S)-2-Aceto-2-hydroxybutanoate. Pyruvate + 2-Oxobutanoate <=> (S)-2-Aceto-2-hydroxybutanoate + CO2 (R08648, EC 2.2.1.6). Catalysed by acetolactate synthase I/II/III large subunit: SAMN05444156_0973, SAMN05444156_1572; acetolactate synthase I/III small subunit: SAMN05444156_0898.
7) (S)-2-Aceto-2-hydroxybutanoate <=> (R)-3-Hydroxy-3-methyl-2-oxopentanoate (R05069, EC 1.1.1.86). Catalysed by ketol-acid reductoisomerase: SAMN05444156_0899.
8) (R)-3-Hydroxy-3-methyl-2-oxopentanoate <=> (R)-2,3-Dihydroxy-3-methylpentanoate. (R)-2,3-Dihydroxy-3-methylpentanoate + NADP+ <=> (R)-3-Hydroxy-3-methyl-2-oxopentanoate + NADPH + H+ (R05068, EC 1.1.1.86). Catalysed by ketol-acid reductoisomerase: SAMN05444156_0899.
9) (R)-2,3-Dihydroxy-3-methylpentanoate <=> (S)-3-Methyl-2-oxopentanoic acid. (R)-2,3-Dihydroxy-3-methylpentanoate <=> (S)-3-Methyl-2-oxopentanoic acid + H2O (R05070, EC 4.2.1.9). Catalysed by dihydroxy-acid dehydratase: SAMN05444156_2946.
10) (S)-3-Methyl-2-oxopentanoic acid <=> L-Isoleucine. L-Isoleucine + 2-Oxoglutarate <=> (S)-3-Methyl-2-oxopentanoic acid + L-Glutamate (R02199, EC 2.6.1.42). Catalysed by branched-chain amino acid aminotransferase: SAMN05444156_2815.

Reaction sequence 2:
1) L-Aspartate <=> 4-Phospho-L-aspartate. ATP + L-Aspartate <=> ADP + 4-Phospho-L-aspartate (R00480, EC 2.7.2.4). Catalysed by aspartate kinase: SAMN05444156_1590.
2) 4-Phospho-L-aspartate <=> L-Aspartate 4-semialdehyde. L-Aspartate 4-semialdehyde + Orthophosphate + NADP+ <=> 4-Phospho-L-aspartate + NADPH + H+ (R02291, EC 1.2.1.11). Catalysed by aspartate-semialdehyde dehydrogenase: SAMN05444156_2580.
3) L-Aspartate 4-semialdehyde <=> (2S,4S)-4-Hydroxy-2,3,4,5-tetrahydrodipicolinate. L-Aspartate 4-semialdehyde + Pyruvate <=> (2S,4S)-4-Hydroxy-2,3,4,5-tetrahydrodipicolinate + H2O (R10147, EC 4.3.3.7). Catalysed by 4-hydroxy-tetrahydrodipicolinate synthase: SAMN05444156_1926.
4) (2S,4S)-4-Hydroxy-2,3,4,5-tetrahydrodipicolinate <=> 2,3,4,5-Tetrahydrodipicolinate. 2,3,4,5-Tetrahydrodipicolinate + NAD+ + H2O <=> (2S,4S)-4-Hydroxy-2,3,4,5-tetrahydrodipicolinate + NADH + H+ (R04198, EC 1.17.1.8). Catalysed by 4-hydroxy-tetrahydrodipicolinate reductase: SAMN05444156_1927. Alternatively: 2,3,4,5-Tetrahydrodipicolinate + NADP+ + H2O <=> (2S,4S)-4-Hydroxy-2,3,4,5-tetrahydrodipicolinate + NADPH + H+ (R04199, EC 1.17.1.8). Catalysed by 4-hydroxy-tetrahydrodipicolinate reductase: SAMN05444156_1927.
5) 2,3,4,5-Tetrahydrodipicolinate <=> LL-2,6-Diaminoheptanedioate. LL-2,6-Diaminoheptanedioate + 2-Oxoglutarate <=> 2,3,4,5-Tetrahydrodipicolinate + L-Glutamate + H2O (R07613, EC 2.6.1.83). Catalysed by LL-diaminopimelate aminotransferase: SAMN05444156_1793.
6) LL-2,6-Diaminoheptanedioate <=> meso-2,6-Diaminoheptanedioate (R02735, EC 5.1.1.7). Catalysed by diaminopimelate epimerase: SAMN05444156_1925.
7) meso-2,6-Diaminoheptanedioate <=> L-Lysine. meso-2,6-Diaminoheptanedioate <=> L-Lysine + CO2 (R00451, EC 4.1.1.20). Catalysed by diaminopimelate decarboxylase: SAMN05444156_1924.

Reaction sequence 3:
1) Phosphoenolpyruvate + D-Erythrose 4-phosphate <=> 2-Dehydro-3-deoxy-D-arabino-heptonate 7-phosphate. Phosphoenolpyruvate + D-Erythrose 4-phosphate + H2O <=> 2-Dehydro-3-deoxy-D-arabino-heptonate 7-phosphate + Orthophosphate (R01826, EC 2.5.1.54). Catalysed by 3-deoxy-7-phosphoheptulonate synthase: SAMN05444156_2384.
2) 2-Dehydro-3-deoxy-D-arabino-heptonate 7-phosphate <=> 3-Dehydroquinate. 2-Dehydro-3-deoxy-D-arabino-heptonate 7-phosphate <=> 3-Dehydroquinate + Orthophosphate (R03083, EC 4.2.3.4). Catalysed by 3-dehydroquinate synthase: SAMN05444156_2629.
3) 3-Dehydroquinate <=> 3-Dehydroshikimate. 3-Dehydroquinate <=> 3-Dehydroshikimate + H2O (R03084, EC 4.2.1.10). Catalysed by 3-dehydroquinate dehydratase I: SAMN05444156_2824.
4) 3-Dehydroshikimate <=> Shikimate. Shikimate + NADP+ <=> 3-Dehydroshikimate + NADPH + H+ (R02413, EC 1.1.1.25). Catalysed by shikimate dehydrogenase: SAMN05444156_0888.
5) Shikimate <=> Shikimate 3-phosphate. ATP + Shikimate <=> ADP + Shikimate 3-phosphate (R02412, EC 2.7.1.71). Catalysed by shikimate kinase: SAMN05444156_2550.
6) Shikimate 3-phosphate <=> 5-O-(1-Carboxyvinyl)-3-phosphoshikimate. Phosphoenolpyruvate + Shikimate 3-phosphate <=> Orthophosphate + 5-O-(1-Carboxyvinyl)-3-phosphoshikimate (R03460, EC 2.5.1.19). Catalysed by 3-phosphoshikimate 1-carboxyvinyltransferase: SAMN05444156_2235.
7) 5-O-(1-Carboxyvinyl)-3-phosphoshikimate <=> Chorismate. 5-O-(1-Carboxyvinyl)-3-phosphoshikimate <=> Chorismate + Orthophosphate (R01714, EC 4.2.3.5). Catalysed by chorismate synthase: SAMN05444156_2551.

Reaction sequence 4:
1) Chorismate <=> Anthranilate. Chorismate + Ammonia <=> Anthranilate + Pyruvate + H2O (R00985, EC 4.1.3.27). Catalysed by anthranilate synthase component I: SAMN05444156_0261; anthranilate synthase component II: SAMN05444156_0262. Alternatively: Chorismate + L-Glutamine <=> Anthranilate + Pyruvate + L-Glutamate (R00986, EC 4.1.3.27). Catalysed by anthranilate synthase component I: SAMN05444156_0261; anthranilate synthase component II: SAMN05444156_0262.
2) Anthranilate <=> N-(5-Phospho-D-ribosyl)anthranilate. N-(5-Phospho-D-ribosyl)anthranilate + Diphosphate <=> Anthranilate + 5-Phospho-alpha-D-ribose 1-diphosphate (R01073, EC 2.4.2.18). Catalysed by anthranilate phosphoribosyltransferase: SAMN05444156_1424.
3) N-(5-Phospho-D-ribosyl)anthranilate <=> 1-(2-Carboxyphenylamino)-1-deoxy-D-ribulose 5-phosphate (R03509, EC 5.3.1.24). Catalysed by phosphoribosylanthranilate isomerase: SAMN05444156_2247, SAMN05444156_2256.
4) 1-(2-Carboxyphenylamino)-1-deoxy-D-ribulose 5-phosphate <=> Indoleglycerol phosphate. 1-(2-Carboxyphenylamino)-1-deoxy-D-ribulose 5-phosphate <=> Indoleglycerol phosphate + CO2 + H2O (R03508, EC 4.1.1.48). Catalysed by indole-3-glycerol phosphate synthase: SAMN05444156_2386.
5) Indoleglycerol phosphate <=> L-Tryptophan. L-Serine + Indoleglycerol phosphate <=> L-Tryptophan + D-Glyceraldehyde 3-phosphate + H2O (R02722, EC 4.2.1.20). Catalysed by tryptophan synthase alpha chain: SAMN05444156_1366; tryptophan synthase beta chain: SAMN05444156_2257.

Reaction sequence 5:
1) L-Aspartate <=> 4-Phospho-L-aspartate. Reaction R00480 (SAMN05444156_1590), as in step 1 of reaction sequence 2.
2) 4-Phospho-L-aspartate <=> L-Aspartate 4-semialdehyde. Reaction R02291 (SAMN05444156_2580), as in step 2 of reaction sequence 2.
3) L-Aspartate 4-semialdehyde <=> L-Homoserine. L-Homoserine + NAD+ <=> L-Aspartate 4-semialdehyde + NADH + H+ (R01773, EC 1.1.1.3). Catalysed by homoserine dehydrogenase: SAMN05444156_2554. Alternatively: L-Homoserine + NADP+ <=> L-Aspartate 4-semialdehyde + NADPH + H+ (R01775, EC 1.1.1.3). Catalysed by homoserine dehydrogenase: SAMN05444156_2554.
4) L-Homoserine <=> O-Phospho-L-homoserine. ATP + L-Homoserine <=> ADP + O-Phospho-L-homoserine (R01771, EC 2.7.1.39). Catalysed by homoserine kinase: SAMN05444156_1807.
5) O-Phospho-L-homoserine <=> L-Threonine. O-Phospho-L-homoserine + H2O <=> L-Threonine + Orthophosphate (R01466, EC 4.2.3.1). Catalysed by threonine synthase: SAMN05444156_1917, SAMN05444156_2553.

Reaction sequence 6 (genes listed for only part of it):
1) Geranylgeranyl diphosphate <=> Prephytoene diphosphate. 2 Geranylgeranyl diphosphate <=> Diphosphate + Prephytoene diphosphate (R02065, EC 2.5.1.32). Catalysed by 15-cis-phytoene synthase: SAMN05444156_1235.
2) Prephytoene diphosphate <=> 15-cis-Phytoene. Prephytoene diphosphate <=> Diphosphate + 15-cis-Phytoene (R04218, EC 2.5.1.32). Catalysed by 15-cis-phytoene synthase: SAMN05444156_1235.
3) 15-cis-Phytoene <=> 15,9'-dicis-Phytofluene. Reaction R09653. No gene is listed for this step.
4) 15,9'-dicis-Phytofluene <=> 9,15,9'-tricis-zeta-Carotene. Reaction R09654. No gene is listed for this step.
5) 9,15,9'-tricis-zeta-Carotene <=> 9,9'-dicis-zeta-Carotene. Reaction R09655. No gene is listed for this step.
6) 9,9'-dicis-zeta-Carotene <=> 7,9,9'-tricis-Neurosporene. Reaction R09656. No gene is listed for this step.
7) 7,9,9'-tricis-Neurosporene <=> 7,9,7',9'-tetracis-Lycopene. Reaction R09658. No gene is listed for this step.
8) 7,9,7',9'-tetracis-Lycopene <=> Lycopene. Reaction R07512. No gene is listed for this step.
9) From the product of step 2: 15-cis-Phytoene <=> all-trans-Phytofluene. 15-cis-Phytoene + Acceptor <=> all-trans-Phytofluene + Reduced acceptor (R09692, EC 1.3.99.28, 1.3.99.29, 1.3.99.31). Catalysed by phytoene desaturase: SAMN05444156_0028.
10) all-trans-Phytofluene <=> all-trans-zeta-Carotene. all-trans-Phytofluene + Acceptor <=> all-trans-zeta-Carotene + Reduced acceptor (R04787, EC 1.3.99.28, 1.3.99.29, 1.3.99.31). Catalysed by phytoene desaturase: SAMN05444156_0028.
11) all-trans-zeta-Carotene <=> all-trans-Neurosporene. all-trans-zeta-Carotene + Reduced acceptor + Oxygen <=> all-trans-Neurosporene + 2 H2O + Acceptor (R04798, EC 1.3.99.26, 1.3.99.28, 1.3.99.31). Catalysed by phytoene desaturase: SAMN05444156_0028.
12) all-trans-Neurosporene <=> Lycopene. all-trans-Neurosporene + Reduced acceptor + Oxygen <=> Lycopene + Acceptor + 2 H2O (R04800, EC 1.3.99.26, 1.3.99.31). Catalysed by phytoene desaturase: SAMN05444156_0028.

Reaction sequence 7:
1) L-Valine <=> 3-Methyl-2-oxobutanoic acid. Reaction R01214 (SAMN05444156_2815), as in step 5 of reaction sequence 1.
2) 3-Methyl-2-oxobutanoic acid <=> 2-Dehydropantoate. 5,10-Methylenetetrahydrofolate + 3-Methyl-2-oxobutanoic acid + H2O <=> Tetrahydrofolate + 2-Dehydropantoate (R01226, EC 2.1.2.11). Catalysed by 3-methyl-2-oxobutanoate hydroxymethyltransferase: SAMN05444156_2242.
3) 2-Dehydropantoate <=> (R)-Pantoate. (R)-Pantoate + NADP+ <=> 2-Dehydropantoate + NADPH + H+ (R02472, EC 1.1.1.169). Catalysed by 2-dehydropantoate 2-reductase: SAMN05444156_1065.
4) New starting compound: L-Aspartate <=> beta-Alanine. L-Aspartate <=> beta-Alanine + CO2 (R00489, EC 4.1.1.11). Catalysed by aspartate 1-decarboxylase: SAMN05444156_0151.
5) (R)-Pantoate + beta-Alanine <=> Pantothenate. ATP + (R)-Pantoate + beta-Alanine <=> AMP + Diphosphate + Pantothenate (R02473, EC 6.3.2.1). Catalysed by pantoate--beta-alanine ligase: SAMN05444156_2664.

Reaction sequence 8:
1) 3-Methyl-2-oxobutanoic acid + Acetyl-CoA <=> alpha-Isopropylmalate. alpha-Isopropylmalate + CoA <=> Acetyl-CoA + 3-Methyl-2-oxobutanoic acid + H2O (R01213, EC 2.3.3.13). Catalysed by 2-isopropylmalate synthase: SAMN05444156_0246, SAMN05444156_1509.
2) alpha-Isopropylmalate <=> (2R,3S)-3-Isopropylmalate. alpha-Isopropylmalate <=> 2-Isopropylmaleate + H2O (R03968, EC 4.2.1.33). Catalysed by 3-isopropylmalate/(R)-2-methylmalate dehydratase large subunit: SAMN05444156_1495; 3-isopropylmalate/(R)-2-methylmalate dehydratase small subunit: SAMN05444156_2768. Then: (2R,3S)-3-Isopropylmalate <=> 2-Isopropylmaleate + H2O (R04001, EC 4.2.1.33). Catalysed by 3-isopropylmalate/(R)-2-methylmalate dehydratase large subunit: SAMN05444156_1495; 3-isopropylmalate/(R)-2-methylmalate dehydratase small subunit: SAMN05444156_2768.
3) (2R,3S)-3-Isopropylmalate => 4-Methyl-2-oxopentanoate. (2R,3S)-3-Isopropylmalate + NAD+ <=> (2S)-2-Isopropyl-3-oxosuccinate + NADH + H+ (R04426, EC 1.1.1.85). Catalysed by 3-isopropylmalate dehydrogenase: SAMN05444156_2767. Then: 4-Methyl-2-oxopentanoate + CO2 <=> (2S)-2-Isopropyl-3-oxosuccinate (R01652). Non-enzymatic.

Reaction sequence 9:
1) L-Serine <=> O-Acetyl-L-serine. L-Serine + Acetyl-CoA <=> O-Acetyl-L-serine + CoA (R00586, EC 2.3.1.30). Catalysed by serine O-acetyltransferase: SAMN05444156_1327, SAMN05444156_2091.
2) O-Acetyl-L-serine + Hydrogen sulfide <=> L-Cysteine. O-Acetyl-L-serine + Hydrogen sulfide <=> L-Cysteine + Acetate (R00897, EC 2.5.1.47). Catalysed by cysteine synthase: SAMN05444156_1745.

Reaction sequence 10 (genes listed for only part of it):
1) 5-Phospho-alpha-D-ribose 1-diphosphate <=> 1-(5-Phospho-D-ribosyl)-ATP. 1-(5-Phospho-D-ribosyl)-ATP + Diphosphate <=> ATP + 5-Phospho-alpha-D-ribose 1-diphosphate (R01071, EC 2.4.2.17). Catalysed by ATP phosphoribosyltransferase: SAMN05444156_2364.
2) 1-(5-Phospho-D-ribosyl)-ATP <=> Phosphoribosyl-AMP. Reaction R04035. No gene is listed for this step.
3) Phosphoribosyl-AMP <=> 5-(5-Phospho-D-ribosylaminoformimino)-1-(5-phosphoribosyl)-imidazole-4-carboxamide. Phosphoribosyl-AMP + H2O <=> 5-(5-Phospho-D-ribosylaminoformimino)-1-(5-phosphoribosyl)-imidazole-4-carboxamide (R04037, EC 3.5.4.19). Catalysed by phosphoribosyl-AMP cyclohydrolase: SAMN05444156_1085.
4) 5-(5-Phospho-D-ribosylaminoformimino)-1-(5-phosphoribosyl)-imidazole-4-carboxamide <=> N-(5'-Phospho-D-1'-ribulosylformimino)-5-amino-1-(5''-phospho-D-ribosyl)-4-imidazolecarboxamide (R04640, EC 5.3.1.16). Catalysed by phosphoribosylformimino-5-aminoimidazole carboxamide ribotide isomerase: SAMN05444156_3135.
5) N-(5'-Phospho-D-1'-ribulosylformimino)-5-amino-1-(5''-phospho-D-ribosyl)-4-imidazolecarboxamide <=> D-erythro-1-(Imidazol-4-yl)glycerol 3-phosphate. N-(5'-Phospho-D-1'-ribulosylformimino)-5-amino-1-(5''-phospho-D-ribosyl)-4-imidazolecarboxamide + L-Glutamine <=> D-erythro-1-(Imidazol-4-yl)glycerol 3-phosphate + 1-(5'-Phosphoribosyl)-5-amino-4-imidazolecarboxamide + L-Glutamate (R04558, EC 4.3.2.10). Catalysed by imidazole glycerol-phosphate synthase subunit HisF: SAMN05444156_1397; imidazole glycerol-phosphate synthase subunit HisH: SAMN05444156_3136.
6) D-erythro-1-(Imidazol-4-yl)glycerol 3-phosphate <=> 3-(Imidazol-4-yl)-2-oxopropyl phosphate. D-erythro-1-(Imidazol-4-yl)glycerol 3-phosphate <=> 3-(Imidazol-4-yl)-2-oxopropyl phosphate + H2O (R03457, EC 4.2.1.19). Catalysed by imidazoleglycerol-phosphate dehydratase: SAMN05444156_3138.
7) 3-(Imidazol-4-yl)-2-oxopropyl phosphate <=> L-Histidinol phosphate. L-Histidinol phosphate + 2-Oxoglutarate <=> 3-(Imidazol-4-yl)-2-oxopropyl phosphate + L-Glutamate (R03243, EC 2.6.1.9). Catalysed by histidinol-phosphate aminotransferase: SAMN05444156_2237.
8) L-Histidinol phosphate <=> L-Histidinol. L-Histidinol phosphate + H2O <=> L-Histidinol + Orthophosphate (R03013, EC 3.1.3.15). Catalysed by histidinol-phosphatase (PHP family): SAMN05444156_1137, SAMN05444156_2378.
9) L-Histidinol <=> L-Histidinal. L-Histidinol + NAD+ <=> L-Histidinal + NADH + H+ (R03012, EC 1.1.1.23). Catalysed by histidinol dehydrogenase: SAMN05444156_3139.
10) L-Histidinal <=> L-Histidine. L-Histidinal + H2O + NAD+ <=> L-Histidine + NADH + H+ (R01163, EC 1.1.1.23). Catalysed by histidinol dehydrogenase: SAMN05444156_3139.

Reaction sequence 11 (genes listed for only part of it):
1) GTP <=> 2,5-Diamino-6-(5-phospho-D-ribosylamino)pyrimidin-4(3H)-one. GTP + 4 H2O <=> Formate + 2,5-Diamino-6-(5-phospho-D-ribosylamino)pyrimidin-4(3H)-one + 2 Orthophosphate (R00425, EC 3.5.4.25). Catalysed by 3,4-dihydroxy 2-butanone 4-phosphate synthase / GTP cyclohydrolase II: SAMN05444156_0047, SAMN05444156_2341.
2) 2,5-Diamino-6-(5-phospho-D-ribosylamino)pyrimidin-4(3H)-one <=> 5-Amino-6-(5'-phosphoribosylamino)uracil. 2,5-Diamino-6-(5-phospho-D-ribosylamino)pyrimidin-4(3H)-one + H2O <=> 5-Amino-6-(5'-phosphoribosylamino)uracil + Ammonia (R03459, EC 3.5.4.26). Catalysed by diaminohydroxyphosphoribosylaminopyrimidine deaminase / 5-amino-6-(5-phosphoribosylamino)uracil reductase: SAMN05444156_2346.
3) 5-Amino-6-(5'-phosphoribosylamino)uracil <=> 5-Amino-6-(5'-phospho-D-ribitylamino)uracil. 5-Amino-6-(5'-phospho-D-ribitylamino)uracil + NADP+ <=> 5-Amino-6-(5'-phosphoribosylamino)uracil + NADPH + H+ (R03458, EC 1.1.1.193). Catalysed by diaminohydroxyphosphoribosylaminopyrimidine deaminase / 5-amino-6-(5-phosphoribosylamino)uracil reductase: SAMN05444156_2346.
4) 5-Amino-6-(5'-phospho-D-ribitylamino)uracil <=> 5-Amino-6-(1-D-ribitylamino)uracil. Reaction R07280. No gene is listed for this step.
5) New starting compound: D-Ribulose 5-phosphate <=> L-3,4-Dihydroxybutan-2-one 4-phosphate. D-Ribulose 5-phosphate <=> L-3,4-Dihydroxybutan-2-one 4-phosphate + Formate (R07281, EC 4.1.99.12). Catalysed by 3,4-dihydroxy 2-butanone 4-phosphate synthase / GTP cyclohydrolase II: SAMN05444156_0047, SAMN05444156_2341.
6) 5-Amino-6-(1-D-ribitylamino)uracil + L-3,4-Dihydroxybutan-2-one 4-phosphate <=> 6,7-Dimethyl-8-(D-ribityl)lumazine. 5-Amino-6-(1-D-ribitylamino)uracil + L-3,4-Dihydroxybutan-2-one 4-phosphate <=> 6,7-Dimethyl-8-(D-ribityl)lumazine + 2 H2O + Orthophosphate (R04457, EC 2.5.1.78). Catalysed by 6,7-dimethyl-8-ribityllumazine synthase: SAMN05444156_2342.
7) 6,7-Dimethyl-8-(D-ribityl)lumazine <=> Riboflavin. 2 6,7-Dimethyl-8-(D-ribityl)lumazine <=> Riboflavin + 5-Amino-6-(1-D-ribitylamino)uracil (R00066, EC 2.5.1.9). Catalysed by riboflavin synthase: SAMN05444156_2347.
8) Riboflavin <=> FMN. ATP + Riboflavin <=> ADP + FMN (R00549, EC 2.7.1.26). Catalysed by riboflavin kinase / FMN adenylyltransferase: SAMN05444156_0730.
9) FMN <=> FAD. ATP + FMN <=> Diphosphate + FAD (R00161, EC 2.7.7.2). Catalysed by riboflavin kinase / FMN adenylyltransferase: SAMN05444156_0730.

Reaction sequence 12 (genes listed for only part of it):
1) D-Glyceraldehyde 3-phosphate + Pyruvate <=> 1-Deoxy-D-xylulose 5-phosphate. Pyruvate + D-Glyceraldehyde 3-phosphate <=> 1-Deoxy-D-xylulose 5-phosphate + CO2 (R05636, EC 2.2.1.7). Catalysed by 1-deoxy-D-xylulose-5-phosphate synthase: SAMN05444156_0759.
2) 1-Deoxy-D-xylulose 5-phosphate <=> 2-C-Methyl-D-erythritol 4-phosphate. 2-C-Methyl-D-erythritol 4-phosphate + NADP+ <=> 1-Deoxy-D-xylulose 5-phosphate + NADPH + H+ (R05688, EC 1.1.1.267). Catalysed by 1-deoxy-D-xylulose-5-phosphate reductoisomerase: SAMN05444156_2805.
3) 2-C-Methyl-D-erythritol 4-phosphate <=> 4-(Cytidine 5'-diphospho)-2-C-methyl-D-erythritol. 2-C-Methyl-D-erythritol 4-phosphate + CTP <=> 4-(Cytidine 5'-diphospho)-2-C-methyl-D-erythritol + Diphosphate (R05633, EC 2.7.7.60). Catalysed by 2-C-methyl-D-erythritol 4-phosphate cytidylyltransferase: SAMN05444156_1651.
4) 4-(Cytidine 5'-diphospho)-2-C-methyl-D-erythritol <=> 2-Phospho-4-(cytidine 5'-diphospho)-2-C-methyl-D-erythritol. 4-(Cytidine 5'-diphospho)-2-C-methyl-D-erythritol + ATP <=> 2-Phospho-4-(cytidine 5'-diphospho)-2-C-methyl-D-erythritol + ADP (R05634, EC 2.7.1.148). Catalysed by 4-diphosphocytidyl-2-C-methyl-D-erythritol kinase: SAMN05444156_2704.
5) 2-Phospho-4-(cytidine 5'-diphospho)-2-C-methyl-D-erythritol <=> 2-C-Methyl-D-erythritol 2,4-cyclodiphosphate. 2-Phospho-4-(cytidine 5'-diphospho)-2-C-methyl-D-erythritol <=> 2-C-Methyl-D-erythritol 2,4-cyclodiphosphate + CMP (R05637, EC 4.6.1.12). Catalysed by 2-C-methyl-D-erythritol 2,4-cyclodiphosphate synthase: SAMN05444156_2404.
6) 2-C-Methyl-D-erythritol 2,4-cyclodiphosphate <=> 1-Hydroxy-2-methyl-2-butenyl 4-diphosphate. 2-C-Methyl-D-erythritol 2,4-cyclodiphosphate + 2 Reduced ferredoxin <=> 1-Hydroxy-2-methyl-2-butenyl 4-diphosphate + H2O + 2 Oxidized ferredoxin (R08689, EC 1.17.7.1). Catalysed by (E)-4-hydroxy-3-methylbut-2-enyl-diphosphate synthase: SAMN05444156_2803. Alternatively: 1-Hydroxy-2-methyl-2-butenyl 4-diphosphate + H2O + Oxidized flavodoxin <=> 2-C-Methyl-D-erythritol 2,4-cyclodiphosphate + Reduced flavodoxin (R10859, EC 1.17.7.3). Catalysed by (E)-4-hydroxy-3-methylbut-2-enyl-diphosphate synthase: SAMN05444156_2803.
7) 1-Hydroxy-2-methyl-2-butenyl 4-diphosphate <=> Isopentenyl diphosphate. 1-Hydroxy-2-methyl-2-butenyl 4-diphosphate + 2 Reduced ferredoxin + 2 H+ <=> Isopentenyl diphosphate + 2 Oxidized ferredoxin + H2O (R05884, EC 1.17.7.4). Catalysed by 4-hydroxy-3-methylbut-2-en-1-yl diphosphate reductase: SAMN05444156_2675.
8) Isopentenyl diphosphate <=> Dimethylallyl diphosphate. Reaction R01123. No gene is listed for this step.

Reaction sequence 13 (genes listed for only part of it):
1) L-Glutamate <=> L-Glutamyl-tRNA(Glu). tRNA(Glu) + L-Glutamate + ATP <=> L-Glutamyl-tRNA(Glu) + Diphosphate + AMP (R05578, EC 6.1.1.17). Catalysed by glutamyl-tRNA synthetase: SAMN05444156_1069, SAMN05444156_1619.
2) L-Glutamyl-tRNA(Glu) <=> (S)-4-Amino-5-oxopentanoate. L-Glutamyl-tRNA(Glu) + NADPH + H+ <=> (S)-4-Amino-5-oxopentanoate + tRNA(Glu) + NADP+ (R04109, EC 1.2.1.70). Catalysed by glutamyl-tRNA reductase: SAMN05444156_1104.
3) (S)-4-Amino-5-oxopentanoate <=> 5-Aminolevulinate. 5-Aminolevulinate <=> (S)-4-Amino-5-oxopentanoate (R02272, EC 5.4.3.8). Catalysed by glutamate-1-semialdehyde 2,1-aminomutase: SAMN05444156_1875, SAMN05444156_2748.
4) 5-Aminolevulinate <=> Porphobilinogen. 2 5-Aminolevulinate <=> Porphobilinogen + 2 H2O (R00036, EC 4.2.1.24). Catalysed by porphobilinogen synthase: SAMN05444156_0066.
5) Porphobilinogen <=> Hydroxymethylbilane. 4 Porphobilinogen + H2O <=> Hydroxymethylbilane + 4 Ammonia (R00084, EC 2.5.1.61). Catalysed by hydroxymethylbilane synthase: SAMN05444156_1105.
6) Hydroxymethylbilane <=> Uroporphyrinogen III. Hydroxymethylbilane <=> Uroporphyrinogen III + H2O (R03165, EC 4.2.1.75). Catalysed by uroporphyrinogen III methyltransferase / synthase: SAMN05444156_1106.
7) Uroporphyrinogen III <=> Coproporphyrinogen III. Reaction R03197. No gene is listed for this step.
8) Coproporphyrinogen III <=> Protoporphyrinogen IX. Reaction R03220 or R06895. No gene is listed for this step.
9) Protoporphyrinogen IX => Protoporphyrin. Reaction R03222 or R09489 or R12605. No gene is listed for this step.
10) Protoporphyrin <=> Heme. Reaction R00310. No gene is listed for this step.

Reaction sequence 14 (genes listed for only part of it):
1) Ammonia <=> L-Glutamine. ATP + L-Glutamate + Ammonia <=> ADP + Orthophosphate + L-Glutamine (R00253, EC 6.3.1.2). Catalysed by glutamine synthetase: SAMN05444156_1053.
2) L-Glutamine <=> Carbamoyl phosphate. 2 ATP + L-Glutamine + HCO3- + H2O <=> 2 ADP + Orthophosphate + L-Glutamate + Carbamoyl phosphate (R00575, EC 6.3.5.5). Catalysed by carbamoyl-phosphate synthase large subunit: SAMN05444156_0187; carbamoyl-phosphate synthase small subunit: SAMN05444156_3036.
3) Carbamoyl phosphate <=> L-Citrulline. Carbamoyl phosphate + L-Ornithine <=> Orthophosphate + L-Citrulline (R01398, EC 2.1.3.3). Catalysed by ornithine carbamoyltransferase: SAMN05444156_1578.
4) L-Citrulline <=> N-(L-Arginino)succinate. ATP + L-Citrulline + L-Aspartate <=> AMP + Diphosphate + N-(L-Arginino)succinate (R01954, EC 6.3.4.5). Catalysed by argininosuccinate synthase: SAMN05444156_0810.
5) N-(L-Arginino)succinate <=> L-Arginine. N-(L-Arginino)succinate <=> Fumarate + L-Arginine (R01086, EC 4.3.2.1). Catalysed by argininosuccinate lyase: SAMN05444156_2772.
6) L-Arginine <=> CO2 + Ammonia. Reaction R13308. No gene is listed for this step.

Reaction sequence 15 (genes listed for only part of it):
1) Acetyl-CoA + Oxaloacetate <=> Citrate. Citrate + CoA <=> Acetyl-CoA + H2O + Oxaloacetate (R00351, EC 2.3.3.1, 2.3.3.5). Catalysed by citrate synthase: SAMN05444156_2030.
2) Citrate <=> cis-Aconitate. Citrate <=> cis-Aconitate + H2O (R01325, EC 4.2.1.3). Catalysed by aconitate hydratase: SAMN05444156_2336.
3) cis-Aconitate <=> Isocitrate. Isocitrate <=> cis-Aconitate + H2O (R01900, EC 4.2.1.3). Catalysed by aconitate hydratase: SAMN05444156_2336.
4) Isocitrate <=> Glyoxylate. Reaction R00479. No gene is listed for this step.
5) Acetyl-CoA + Glyoxylate => (S)-Malate. Reaction R00472 or R00473 then R10612. No gene is listed for this step.
6) (S)-Malate <=> Oxaloacetate. (S)-Malate + NAD+ <=> Oxaloacetate + NADH + H+ (R00342, EC 1.1.1.37). Catalysed by malate dehydrogenase: SAMN05444156_1398.

Reaction sequence 16 (genes listed for only part of it):
1) D-Glucose 1-phosphate <=> ADP-glucose. ATP + D-Glucose 1-phosphate <=> Diphosphate + ADP-glucose (R00948, EC 2.7.7.27). Catalysed by glucose-1-phosphate adenylyltransferase: SAMN05444156_1027.
2) ADP-glucose <=> Amylose. ADP-glucose + Amylose <=> ADP + Amylose (R02421, EC 2.4.1.21). Catalysed by starch synthase: SAMN05444156_2557.
3) Amylose <=> Starch (R02110, EC 2.4.1.18). Catalysed by 1,4-alpha-glucan branching enzyme: SAMN05444156_2149; 1,4-alpha-glucan branching enzyme: SAMN05444156_2742.
4) Starch <=> Maltodextrin. Starch + n H2O <=> (n+1) Maltodextrin (R11261, EC 3.2.1.68). Catalysed by isoamylase: SAMN05444156_1688, SAMN05444156_2495.
5) Maltodextrin <=> 1-alpha-D-[(1->4)-alpha-D-Glucosyl](n-1)-alpha-D-glucopyranoside. Reaction R01824. No gene is listed for this step.
6) 1-alpha-D-[(1->4)-alpha-D-Glucosyl](n-1)-alpha-D-glucopyranoside <=> alpha,alpha-Trehalose. Reaction R11256. No gene is listed for this step.

Reaction sequence 17:
1) Dimethylallyl diphosphate + Isopentenyl diphosphate <=> Geranyl diphosphate. Dimethylallyl diphosphate + Isopentenyl diphosphate <=> Diphosphate + Geranyl diphosphate (R01658, EC 2.5.1.1). Catalysed by geranylgeranyl diphosphate synthase, type I: SAMN05444156_1236; geranylgeranyl diphosphate synthase, type II: SAMN05444156_2783.
2) Geranyl diphosphate + Isopentenyl diphosphate <=> trans,trans-Farnesyl diphosphate. Geranyl diphosphate + Isopentenyl diphosphate <=> Diphosphate + trans,trans-Farnesyl diphosphate (R02003, EC 2.5.1.10). Catalysed by geranylgeranyl diphosphate synthase, type I: SAMN05444156_1236; geranylgeranyl diphosphate synthase, type II: SAMN05444156_2783.
3) trans,trans-Farnesyl diphosphate + Isopentenyl diphosphate <=> Geranylgeranyl diphosphate. trans,trans-Farnesyl diphosphate + Isopentenyl diphosphate <=> Diphosphate + Geranylgeranyl diphosphate (R02061, EC 2.5.1.29). Catalysed by geranylgeranyl diphosphate synthase, type I: SAMN05444156_1236; geranylgeranyl diphosphate synthase, type II: SAMN05444156_2783.

Reaction sequence 18 (genes listed for only part of it):
1) Chorismate <=> Prephenate (R01715, EC 5.4.99.5). Catalysed by chorismate mutase / prephenate dehydratase: SAMN05444156_1889.
2) Prephenate <=> L-Arogenate. Reaction R01731. No gene is listed for this step.
3) L-Arogenate <=> L-Tyrosine. L-Arogenate + NAD+ <=> L-Tyrosine + CO2 + NADH + H+ (R00732, EC 1.3.1.43). Catalysed by cyclohexadieny/prephenate dehydrogenase: SAMN05444156_2236.

Reaction sequence 19 (genes listed for only part of it):
1) D-Glucose 1-phosphate <=> dTDP-glucose. dTTP + D-Glucose 1-phosphate <=> Diphosphate + dTDP-glucose (R02328, EC 2.7.7.24). Catalysed by glucose-1-phosphate thymidylyltransferase: SAMN05444156_0062, SAMN05444156_0385.
2) dTDP-glucose <=> dTDP-4-oxo-6-deoxy-D-glucose. dTDP-glucose <=> dTDP-4-oxo-6-deoxy-D-glucose + H2O (R06513, EC 4.2.1.46). Catalysed by dTDP-glucose 4,6-dehydratase: SAMN05444156_0386, SAMN05444156_0976, SAMN05444156_1931.
3) dTDP-4-oxo-6-deoxy-D-glucose <=> dTDP-4-dehydro-beta-L-rhamnose. Reaction R06514. No gene is listed for this step.
4) dTDP-4-dehydro-beta-L-rhamnose <=> dTDP-L-rhamnose. Reaction R02777. No gene is listed for this step.

Reaction sequence 20 (genes listed for only part of it):
1) Lycopene <=> gamma-Carotene (R05341, EC 5.5.1.19). Catalysed by lycopene beta-cyclase: SAMN05444156_2789.
2) gamma-Carotene <=> beta-Carotene (R03824, EC 5.5.1.19). Catalysed by lycopene beta-cyclase: SAMN05444156_2789.
3) beta-Carotene <=> beta-Cryptoxanthin. Reaction R07558. No gene is listed for this step.
4) beta-Cryptoxanthin <=> Zeaxanthin. Reaction R07559. No gene is listed for this step.

Further reactions:
- Acetyl-CoA <=> Acetoacetyl-CoA. 2 Acetyl-CoA <=> CoA + Acetoacetyl-CoA (R00238, EC 2.3.1.9). Catalysed by acetyl-CoA C-acetyltransferase: SAMN05444156_3130.
- trans-Anhydromevalonate 5-phosphate <=> Isopentenyl phosphate. trans-Anhydromevalonate 5-phosphate <=> Isopentenyl phosphate + CO2 (R12895, EC 4.1.1.126). Catalysed by flavin prenyltransferase: SAMN05444156_3062.
- Glycolate + Oxygen <=> Glyoxylate + Hydrogen peroxide (R00475, EC 1.1.3.15). Catalysed by glycolate dehydrogenase FAD-linked subunit: SAMN05444156_0774, SAMN05444156_1834; glycolate dehydrogenase iron-sulfur subunit: SAMN05444156_0775.
- Glycine <=> L-Serine. 5,10-Methylenetetrahydrofolate + Glycine + H2O <=> Tetrahydrofolate + L-Serine (R00945, EC 2.1.2.1). Catalysed by glycine hydroxymethyltransferase: SAMN05444156_1647.
- Hydroxypyruvate <=> D-Glycerate. D-Glycerate + NAD+ <=> Hydroxypyruvate + NADH + H+ (R01388, EC 1.1.1.81). Catalysed by glyoxylate/hydroxypyruvate/2-ketogluconate reductase: SAMN05444156_1562.
- Hydroxypyruvate <=> D-Glycerate. D-Glycerate + NADP+ <=> Hydroxypyruvate + NADPH + H+ (R01392, EC 1.1.1.79, 1.1.1.81). Catalysed by glyoxylate/hydroxypyruvate/2-ketogluconate reductase: SAMN05444156_1562.
- Glycine <=> Ammonia. Glycine + Tetrahydrofolate + NAD+ <=> 5,10-Methylenetetrahydrofolate + Ammonia + CO2 + NADH + H+ (R01221, EC 1.4.1.27). Catalysed by glycine cleavage system P protein (glycine dehydrogenase): SAMN05444156_2699; glycine cleavage system P protein (glycine dehydrogenase) subunit 1: SAMN05444156_2698; dihydrolipoyl dehydrogenase: SAMN05444156_0683, SAMN05444156_1601; glycine cleavage system T protein (aminomethyltransferase): SAMN05444156_2701; glycine cleavage system H protein: SAMN05444156_2700.
- Demethylmenaquinol <=> Menaquinol. Demethylmenaquinol + S-Adenosyl-L-methionine <=> Menaquinol + S-Adenosyl-L-homocysteine (R09736, EC 2.1.1.163). Catalysed by demethylmenaquinone methyltransferase / 2-methoxy-6-polyprenyl-1,4-benzoquinol methylase: SAMN05444156_0523.
- 4-Hydroxybenzoate + all-trans-Polyprenyl diphosphate <=> 4-Hydroxy-3-polyprenylbenzoate. all-trans-Polyprenyl diphosphate + 4-Hydroxybenzoate <=> 4-Hydroxy-3-polyprenylbenzoate + Diphosphate (R05000, EC 2.5.1.39). Catalysed by 4-hydroxybenzoate polyprenyltransferase: SAMN05444156_3073.
- 4-Hydroxy-3-polyprenylbenzoate <=> 2-Polyprenylphenol. 2-Polyprenylphenol + CO2 <=> 4-Hydroxy-3-polyprenylbenzoate (R04985, EC 4.1.1.98). Catalysed by 4-hydroxy-3-polyprenylbenzoate decarboxylase: SAMN05444156_1911; flavin prenyltransferase: SAMN05444156_3062.
- 2-Methoxy-6-all-trans-polyprenyl-1,4-benzoquinol <=> 5-Methoxy-2-methyl-3-(all-trans-polyprenyl)benzene-1,4-diol. S-Adenosyl-L-methionine + 2-Methoxy-6-all-trans-polyprenyl-1,4-benzoquinol <=> S-Adenosyl-L-homocysteine + 5-Methoxy-2-methyl-3-(all-trans-polyprenyl)benzene-1,4-diol (R09737, EC 2.1.1.201). Catalysed by demethylmenaquinone methyltransferase / 2-methoxy-6-polyprenyl-1,4-benzoquinol methylase: SAMN05444156_0523.
- D-Fructose 6-phosphate <=> D-Mannose 6-phosphate. D-Mannose 6-phosphate <=> D-Fructose 6-phosphate (R00772, EC 5.3.1.8). Catalysed by mannose-6-phosphate isomerase: SAMN05444156_1748.
- D-Mannose 1-phosphate <=> GDP-mannose. GTP + D-Mannose 1-phosphate <=> Diphosphate + GDP-mannose (R00885, EC 2.7.7.13). Catalysed by mannose-1-phosphate guanylyltransferase: SAMN05444156_0752.
- Uroporphyrinogen III <=> Precorrin 2. 2 S-Adenosyl-L-methionine + Uroporphyrinogen III <=> 2 S-Adenosyl-L-homocysteine + Precorrin 2 (R03194, EC 2.1.1.107). Catalysed by uroporphyrinogen III methyltransferase / synthase: SAMN05444156_1106.
- Anthraniloyl-CoA <=> 2-Methylquinolin-4-ol. Anthraniloyl-CoA + 2 Malonyl-CoA <=> 2-Methylquinolin-4-ol + 3 CO2 + 3 CoA (R12049, EC 2.3.1.-). Catalysed by acyl carrier protein: SAMN05444156_1672, SAMN05444156_2519.
- Indoleglycerol phosphate <=> Indole. Indoleglycerol phosphate <=> Indole + D-Glyceraldehyde 3-phosphate (R02340, EC 4.2.1.20). Catalysed by tryptophan synthase alpha chain: SAMN05444156_1366; tryptophan synthase beta chain: SAMN05444156_2257.

Name of this pathway: Biosynthesis of secondary metabolites - Verrucomicrobium sp. GAS474
KEGG pathway veg01110
Class: Pathway map
